modelKMX_galactosidase (edkerk/pcSecYeastSpecies): Transport (part 29 of 103)
Organism: an organism or community that the file does not name
21473 reactions and 269 genes.
The model file names no subsystems; reactions are grouped by the subsystem or pathway that their identifiers have in BiGG, VMH, KEGG or MetaCyc, so a group may be only a fragment of its pathway.

reaction | equation | compartment | EC | gene rule | PMID
KLMA_60465_COPII_TransM_ERGL1B_sec_Sec12p_Sar1p_Sec23p_Sec24p_Bet1p_Bos1p_complex Pre budding complex forming for soluble proteins | H2O[endoplasmic reticulum] + GTP [endoplasmic reticulum] + KLMA_60465 [endoplasmic reticulum] → H+[endoplasmic reticulum] + GDP [endoplasmic reticulum] + phosphate [endoplasmic reticulum] + KLMA_60465_COP_coated [endoplasmic reticulum] | several | - | - | -
KLMA_60465_COPII_common_ERGLA_Sec12p_Sar1p_Sec23p_Sec24p_Erv29p COPII formation | KLMA_60465_COP_coated [endoplasmic reticulum] → KLMA 60465 COP coated [cytoplasm] | several | - | - | -
KLMA_60465_COPII_common_ERGLA_Ypt1p_Uso1p_bug1p_Bet3p_Bet5p_Trs20p_Trs23p_Trs31p_Trs33p COPII fusion | H2O [cytoplasm] + GTP [cytoplasm] + KLMA 60465 COP coated [cytoplasm] → H+ [cytoplasm] + phosphate [cytoplasm] + GDP [cytoplasm] + KLMA_60465[Golgi] [Golgi] | several | - | - | -
KLMA 60506 ERAD misfold sec Kar2p complex | 9 H2O[endoplasmic reticulum] + 9 ATP [endoplasmic reticulum] + KLMA_60506 [endoplasmic reticulum] → 9 H+[endoplasmic reticulum] + 9 phosphate [endoplasmic reticulum] + 9 ADP [endoplasmic reticulum] + KLMA_60506_misf [endoplasmic reticulum] | several | - | - | -
KLMA 60506 cycle accumulation sec acc kar2p complex | 90 H2O[endoplasmic reticulum] + 90 ATP [endoplasmic reticulum] + KLMA_60506_misf2 [endoplasmic reticulum] → 90 H+[endoplasmic reticulum] + 90 phosphate [endoplasmic reticulum] + 90 ADP [endoplasmic reticulum] + KLMA_60506_misfolding_acc [endoplasmic reticulum] | several | - | - | -
KLMA_60506_COPII_TransM_ERGL1B_sec_Sec12p_Sar1p_Sec23p_Sec24p_Bet1p_Bos1p_complex Pre budding complex forming for soluble proteins | H2O[endoplasmic reticulum] + GTP [endoplasmic reticulum] + KLMA_60506 [endoplasmic reticulum] → H+[endoplasmic reticulum] + GDP [endoplasmic reticulum] + phosphate [endoplasmic reticulum] + KLMA_60506_COP_coated [endoplasmic reticulum] | several | - | - | -
KLMA_60506_COPII_common_ERGLA_Sec12p_Sar1p_Sec23p_Sec24p_Erv29p COPII formation | KLMA_60506_COP_coated [endoplasmic reticulum] → KLMA 60506 COP coated [cytoplasm] | several | - | - | -
KLMA_60506_COPII_common_ERGLA_Ypt1p_Uso1p_bug1p_Bet3p_Bet5p_Trs20p_Trs23p_Trs31p_Trs33p COPII fusion | H2O [cytoplasm] + GTP [cytoplasm] + KLMA 60506 COP coated [cytoplasm] → H+ [cytoplasm] + phosphate [cytoplasm] + GDP [cytoplasm] + KLMA_60506[Golgi] [Golgi] | several | - | - | -
KLMA 60507 ERAD misfold sec Kar2p complex | 20 H2O[endoplasmic reticulum] + 20 ATP [endoplasmic reticulum] + KLMA_60507 [endoplasmic reticulum] → 20 H+[endoplasmic reticulum] + 20 phosphate [endoplasmic reticulum] + 20 ADP [endoplasmic reticulum] + KLMA_60507_misf [endoplasmic reticulum] | several | - | - | -
KLMA 60507 cycle accumulation sec acc kar2p complex | 200 H2O[endoplasmic reticulum] + 200 ATP [endoplasmic reticulum] + KLMA_60507_misf2 [endoplasmic reticulum] → 200 H+[endoplasmic reticulum] + 200 phosphate [endoplasmic reticulum] + 200 ADP [endoplasmic reticulum] + KLMA_60507_misfolding_acc [endoplasmic reticulum] | several | - | - | -
KLMA_60507_COPII_TransM_ERGL1B_sec_Sec12p_Sar1p_Sec23p_Sec24p_Bet1p_Bos1p_complex Pre budding complex forming for soluble proteins | H2O[endoplasmic reticulum] + GTP [endoplasmic reticulum] + KLMA_60507 [endoplasmic reticulum] → H+[endoplasmic reticulum] + GDP [endoplasmic reticulum] + phosphate [endoplasmic reticulum] + KLMA_60507_COP_coated [endoplasmic reticulum] | several | - | - | -
KLMA_60507_COPII_common_ERGLA_Sec12p_Sar1p_Sec23p_Sec24p_Erv29p COPII formation | KLMA_60507_COP_coated [endoplasmic reticulum] → KLMA 60507 COP coated [cytoplasm] | several | - | - | -
KLMA_60507_COPII_common_ERGLA_Ypt1p_Uso1p_bug1p_Bet3p_Bet5p_Trs20p_Trs23p_Trs31p_Trs33p COPII fusion | H2O [cytoplasm] + GTP [cytoplasm] + KLMA 60507 COP coated [cytoplasm] → H+ [cytoplasm] + phosphate [cytoplasm] + GDP [cytoplasm] + KLMA_60507[Golgi] [Golgi] | several | - | - | -
KLMA_60515_ERNG_FLI_NG_Cwh41p_complex ER Glycan trimming I | 2 H2O[endoplasmic reticulum] + KLMA_60515_G3M9 [endoplasmic reticulum] → 2 D-glucose[endoplasmic reticulum] + KLMA_60515_G2M9 [endoplasmic reticulum] | several | - | - | -
KLMA_60515_ERNG_FLII_NG_Rot2p_complex ER Glycan trimming II | 2 H2O[endoplasmic reticulum] + KLMA_60515_G2M9 [endoplasmic reticulum] → 2 D-glucose[endoplasmic reticulum] + KLMA_60515_G1M9 [endoplasmic reticulum] | several | - | - | -
KLMA_60515_ERNG_FLIII_NG_Rot2p_complex ER Glycan trimming III | 2 H2O[endoplasmic reticulum] + KLMA_60515_G1M9 [endoplasmic reticulum] → 2 D-glucose[endoplasmic reticulum] + KLMA_60515_M9 [endoplasmic reticulum] | several | - | - | -
KLMA_60515_ERNG_FLIV_NG_Mns1p_complex ER demanosylation I | 2 H2O[endoplasmic reticulum] + KLMA_60515_M9 [endoplasmic reticulum] → 2 D-mannose [endoplasmic reticulum] + KLMA_60515_M8 [endoplasmic reticulum] | several | - | - | -
KLMA_60515_M8_COPII_TransM_ERGL1B_sec_Sec12p_Sar1p_Sec23p_Sec24p_Bet1p_Bos1p_complex Pre budding complex forming for soluble proteins | H2O[endoplasmic reticulum] + GTP [endoplasmic reticulum] + KLMA_60515_M8 [endoplasmic reticulum] → H+[endoplasmic reticulum] + GDP [endoplasmic reticulum] + phosphate [endoplasmic reticulum] + KLMA_60515_M8_COP_coated [endoplasmic reticulum] | several | - | - | -
KLMA_60515_M8_COPII_common_ERGLA_Sec12p_Sar1p_Sec23p_Sec24p_Erv29p COPII formation | KLMA_60515_M8_COP_coated [endoplasmic reticulum] → KLMA 60515 M8 COP coated [cytoplasm] | several | - | - | -
KLMA_60515_M8_COPII_common_ERGLA_Ypt1p_Uso1p_bug1p_Bet3p_Bet5p_Trs20p_Trs23p_Trs31p_Trs33p COPII fusion | H2O [cytoplasm] + GTP [cytoplasm] + KLMA 60515 M8 COP coated [cytoplasm] → H+ [cytoplasm] + phosphate [cytoplasm] + GDP [cytoplasm] + KLMA 60515 M8[Golgi] [Golgi] | several | - | - | -
KLMA 60515 M9 ERAD misfold sec Kar2p complex | 7 H2O[endoplasmic reticulum] + 7 ATP [endoplasmic reticulum] + KLMA_60515_M9 [endoplasmic reticulum] → 7 H+[endoplasmic reticulum] + 7 phosphate [endoplasmic reticulum] + 7 ADP [endoplasmic reticulum] + KLMA_60515_M9_misf [endoplasmic reticulum] | several | - | - | -
KLMA_60515_M9_ER demanosylation_s_ERAD3A_sec_Mns1p_complex | 2 H2O[endoplasmic reticulum] + KLMA_60515_M9_misf_G1 [endoplasmic reticulum] → 2 D-mannose [endoplasmic reticulum] + KLMA_60515_M9_misf_G2 [endoplasmic reticulum] | several | - | - | -
KLMA_60515_M9_ERNG_FL_NG_Htm1p_Pdi1P complex ER demanosylation | 2 H2O[endoplasmic reticulum] + KLMA_60515_M9_misf_G2 [endoplasmic reticulum] → 2 D-mannose [endoplasmic reticulum] + KLMA_60515_M9_misf_G3 [endoplasmic reticulum] | several | - | - | -
KLMA 60515 M9 cycle accumulation sec acc kar2p complex | 70 H2O[endoplasmic reticulum] + 70 ATP [endoplasmic reticulum] + KLMA_60515_M9_misf2 [endoplasmic reticulum] → 70 H+[endoplasmic reticulum] + 70 phosphate [endoplasmic reticulum] + 70 ADP [endoplasmic reticulum] + KLMA_60515_M9_misfolding_acc [endoplasmic reticulum] | several | - | - | -
KLMA_60520_ERNG_FLI_NG_Cwh41p_complex ER Glycan trimming I | 5 H2O[endoplasmic reticulum] + KLMA_60520_G3M9 [endoplasmic reticulum] → 5 D-glucose[endoplasmic reticulum] + KLMA_60520_G2M9 [endoplasmic reticulum] | several | - | - | -
KLMA_60520_ERNG_FLII_NG_Rot2p_complex ER Glycan trimming II | 5 H2O[endoplasmic reticulum] + KLMA_60520_G2M9 [endoplasmic reticulum] → 5 D-glucose[endoplasmic reticulum] + KLMA_60520_G1M9 [endoplasmic reticulum] | several | - | - | -
KLMA_60520_ERNG_FLIII_NG_Rot2p_complex ER Glycan trimming III | 5 H2O[endoplasmic reticulum] + KLMA_60520_G1M9 [endoplasmic reticulum] → 5 D-glucose[endoplasmic reticulum] + KLMA_60520_M9 [endoplasmic reticulum] | several | - | - | -
KLMA_60520_ERNG_FLIV_NG_Mns1p_complex ER demanosylation I | 5 H2O[endoplasmic reticulum] + KLMA_60520_M9 [endoplasmic reticulum] → 5 D-mannose [endoplasmic reticulum] + KLMA_60520_M8 [endoplasmic reticulum] | several | - | - | -
KLMA_60520_M8_COPII_TransM_ERGL1B_sec_Sec12p_Sar1p_Sec23p_Sec24p_Bet1p_Bos1p_complex Pre budding complex forming for soluble proteins | H2O[endoplasmic reticulum] + GTP [endoplasmic reticulum] + KLMA_60520_M8 [endoplasmic reticulum] → H+[endoplasmic reticulum] + GDP [endoplasmic reticulum] + phosphate [endoplasmic reticulum] + KLMA_60520_M8_COP_coated [endoplasmic reticulum] | several | - | - | -
KLMA_60520_M8_COPII_common_ERGLA_Sec12p_Sar1p_Sec23p_Sec24p_Erv29p COPII formation | KLMA_60520_M8_COP_coated [endoplasmic reticulum] → KLMA 60520 M8 COP coated [cytoplasm] | several | - | - | -
KLMA_60520_M8_COPII_common_ERGLA_Ypt1p_Uso1p_bug1p_Bet3p_Bet5p_Trs20p_Trs23p_Trs31p_Trs33p COPII fusion | H2O [cytoplasm] + GTP [cytoplasm] + KLMA 60520 M8 COP coated [cytoplasm] → H+ [cytoplasm] + phosphate [cytoplasm] + GDP [cytoplasm] + KLMA 60520 M8[Golgi] [Golgi] | several | - | - | -
KLMA 60520 M9 ERAD misfold sec Kar2p complex | 17 H2O[endoplasmic reticulum] + 17 ATP [endoplasmic reticulum] + KLMA_60520_M9 [endoplasmic reticulum] → 17 H+[endoplasmic reticulum] + 17 phosphate [endoplasmic reticulum] + 17 ADP [endoplasmic reticulum] + KLMA_60520_M9_misf [endoplasmic reticulum] | several | - | - | -
KLMA_60520_M9_ER demanosylation_s_ERAD3A_sec_Mns1p_complex | 5 H2O[endoplasmic reticulum] + KLMA_60520_M9_misf_G1 [endoplasmic reticulum] → 5 D-mannose [endoplasmic reticulum] + KLMA_60520_M9_misf_G2 [endoplasmic reticulum] | several | - | - | -
KLMA_60520_M9_ERNG_FL_NG_Htm1p_Pdi1P complex ER demanosylation | 5 H2O[endoplasmic reticulum] + KLMA_60520_M9_misf_G2 [endoplasmic reticulum] → 5 D-mannose [endoplasmic reticulum] + KLMA_60520_M9_misf_G3 [endoplasmic reticulum] | several | - | - | -
KLMA 60520 M9 cycle accumulation sec acc kar2p complex | 170 H2O[endoplasmic reticulum] + 170 ATP [endoplasmic reticulum] + KLMA_60520_M9_misf2 [endoplasmic reticulum] → 170 H+[endoplasmic reticulum] + 170 phosphate [endoplasmic reticulum] + 170 ADP [endoplasmic reticulum] + KLMA_60520_M9_misfolding_acc [endoplasmic reticulum] | several | - | - | -
KLMA 60531 ERAD misfold sec Kar2p complex | 8 H2O[endoplasmic reticulum] + 8 ATP [endoplasmic reticulum] + KLMA_60531 [endoplasmic reticulum] → 8 H+[endoplasmic reticulum] + 8 phosphate [endoplasmic reticulum] + 8 ADP [endoplasmic reticulum] + KLMA_60531_misf [endoplasmic reticulum] | several | - | - | -
KLMA 60531 cycle accumulation sec acc kar2p complex | 80 H2O[endoplasmic reticulum] + 80 ATP [endoplasmic reticulum] + KLMA_60531_misf2 [endoplasmic reticulum] → 80 H+[endoplasmic reticulum] + 80 phosphate [endoplasmic reticulum] + 80 ADP [endoplasmic reticulum] + KLMA_60531_misfolding_acc [endoplasmic reticulum] | several | - | - | -
KLMA_60531_COPII_TransM_ERGL1B_sec_Sec12p_Sar1p_Sec23p_Sec24p_Bet1p_Bos1p_complex Pre budding complex forming for soluble proteins | H2O[endoplasmic reticulum] + GTP [endoplasmic reticulum] + KLMA_60531 [endoplasmic reticulum] → H+[endoplasmic reticulum] + GDP [endoplasmic reticulum] + phosphate [endoplasmic reticulum] + KLMA_60531_COP_coated [endoplasmic reticulum] | several | - | - | -
KLMA_60531_COPII_common_ERGLA_Sec12p_Sar1p_Sec23p_Sec24p_Erv29p COPII formation | KLMA_60531_COP_coated [endoplasmic reticulum] → KLMA 60531 COP coated [cytoplasm] | several | - | - | -
KLMA_60531_COPII_common_ERGLA_Ypt1p_Uso1p_bug1p_Bet3p_Bet5p_Trs20p_Trs23p_Trs31p_Trs33p COPII fusion | H2O [cytoplasm] + GTP [cytoplasm] + KLMA 60531 COP coated [cytoplasm] → H+ [cytoplasm] + phosphate [cytoplasm] + GDP [cytoplasm] + KLMA_60531[Golgi] [Golgi] | several | - | - | -
KLMA 60542 ERAD misfold sec Kar2p complex | 7 H2O[endoplasmic reticulum] + 7 ATP [endoplasmic reticulum] + KLMA_60542 [endoplasmic reticulum] → 7 H+[endoplasmic reticulum] + 7 phosphate [endoplasmic reticulum] + 7 ADP [endoplasmic reticulum] + KLMA_60542_misf [endoplasmic reticulum] | several | - | - | -
KLMA 60542 cycle accumulation sec acc kar2p complex | 70 H2O[endoplasmic reticulum] + 70 ATP [endoplasmic reticulum] + KLMA_60542_misf2 [endoplasmic reticulum] → 70 H+[endoplasmic reticulum] + 70 phosphate [endoplasmic reticulum] + 70 ADP [endoplasmic reticulum] + KLMA_60542_misfolding_acc [endoplasmic reticulum] | several | - | - | -
KLMA_60542_s_COPII_normal_ERGL1A_sec_Sec12p_Sar1p_Sec23p_Sec24p_Erv29p_Bet1p_Bos1p_complex Pre budding complex forming for soluble proteins | H2O[endoplasmic reticulum] + GTP [endoplasmic reticulum] + KLMA_60542 [endoplasmic reticulum] → H+[endoplasmic reticulum] + GDP [endoplasmic reticulum] + phosphate [endoplasmic reticulum] + KLMA_60542_COP_coated [endoplasmic reticulum] | several | - | - | -
KLMA_60542_COPII_common_ERGLA_Sec12p_Sar1p_Sec23p_Sec24p_Erv29p COPII formation | KLMA_60542_COP_coated [endoplasmic reticulum] → KLMA 60542 COP coated [cytoplasm] | several | - | - | -
KLMA_60542_COPII_common_ERGLA_Ypt1p_Uso1p_bug1p_Bet3p_Bet5p_Trs20p_Trs23p_Trs31p_Trs33p COPII fusion | H2O [cytoplasm] + GTP [cytoplasm] + KLMA 60542 COP coated [cytoplasm] → H+ [cytoplasm] + phosphate [cytoplasm] + GDP [cytoplasm] + KLMA_60542[Golgi] [Golgi] | several | - | - | -
KLMA 60553 OG M1 ERAD misfold sec Kar2p complex | 14 H2O[endoplasmic reticulum] + 14 ATP [endoplasmic reticulum] + KLMA_60553_OG_M1 [endoplasmic reticulum] → 14 H+[endoplasmic reticulum] + 14 phosphate [endoplasmic reticulum] + 14 ADP [endoplasmic reticulum] + KLMA_60553_OG_M1_misf [endoplasmic reticulum] | several | - | - | -
KLMA 60553 OG M1 cycle accumulation sec acc kar2p complex | 140 H2O[endoplasmic reticulum] + 140 ATP [endoplasmic reticulum] + KLMA_60553_OG_M1_misf2 [endoplasmic reticulum] → 140 H+[endoplasmic reticulum] + 140 phosphate [endoplasmic reticulum] + 140 ADP [endoplasmic reticulum] + KLMA_60553_OG_M1_misfolding_acc [endoplasmic reticulum] | several | - | - | -
KLMA_60553_OG_M1_s_COPII_normal_ERGL1A_sec_Sec12p_Sar1p_Sec23p_Sec24p_Erv29p_Bet1p_Bos1p_complex Pre budding complex forming for soluble proteins | H2O[endoplasmic reticulum] + GTP [endoplasmic reticulum] + KLMA_60553_OG_M1 [endoplasmic reticulum] → H+[endoplasmic reticulum] + GDP [endoplasmic reticulum] + phosphate [endoplasmic reticulum] + KLMA_60553_OG_M1_COP_coated [endoplasmic reticulum] | several | - | - | -
KLMA_60553_OG_M1_COPII_common_ERGLA_Sec12p_Sar1p_Sec23p_Sec24p_Erv29p COPII formation | KLMA_60553_OG_M1_COP_coated [endoplasmic reticulum] → KLMA 60553 OG M1 COP coated [cytoplasm] | several | - | - | -
KLMA_60553_OG_M1_COPII_common_ERGLA_Ypt1p_Uso1p_bug1p_Bet3p_Bet5p_Trs20p_Trs23p_Trs31p_Trs33p COPII fusion | H2O [cytoplasm] + GTP [cytoplasm] + KLMA 60553 OG M1 COP coated [cytoplasm] → H+ [cytoplasm] + phosphate [cytoplasm] + GDP [cytoplasm] + KLMA 60553 OG M1[Golgi] [Golgi] | several | - | - | -
KLMA 60556 ERAD misfold sec Kar2p complex | 15 H2O[endoplasmic reticulum] + 15 ATP [endoplasmic reticulum] + KLMA_60556 [endoplasmic reticulum] → 15 H+[endoplasmic reticulum] + 15 phosphate [endoplasmic reticulum] + 15 ADP [endoplasmic reticulum] + KLMA_60556_misf [endoplasmic reticulum] | several | - | - | -
KLMA 60556 cycle accumulation sec acc kar2p complex | 150 H2O[endoplasmic reticulum] + 150 ATP [endoplasmic reticulum] + KLMA_60556_misf2 [endoplasmic reticulum] → 150 H+[endoplasmic reticulum] + 150 phosphate [endoplasmic reticulum] + 150 ADP [endoplasmic reticulum] + KLMA_60556_misfolding_acc [endoplasmic reticulum] | several | - | - | -
KLMA_60556_COPII_TransM_ERGL1B_sec_Sec12p_Sar1p_Sec23p_Sec24p_Bet1p_Bos1p_complex Pre budding complex forming for soluble proteins | H2O[endoplasmic reticulum] + GTP [endoplasmic reticulum] + KLMA_60556 [endoplasmic reticulum] → H+[endoplasmic reticulum] + GDP [endoplasmic reticulum] + phosphate [endoplasmic reticulum] + KLMA_60556_COP_coated [endoplasmic reticulum] | several | - | - | -
KLMA_60556_COPII_common_ERGLA_Sec12p_Sar1p_Sec23p_Sec24p_Erv29p COPII formation | KLMA_60556_COP_coated [endoplasmic reticulum] → KLMA 60556 COP coated [cytoplasm] | several | - | - | -
KLMA_60556_COPII_common_ERGLA_Ypt1p_Uso1p_bug1p_Bet3p_Bet5p_Trs20p_Trs23p_Trs31p_Trs33p COPII fusion | H2O [cytoplasm] + GTP [cytoplasm] + KLMA 60556 COP coated [cytoplasm] → H+ [cytoplasm] + phosphate [cytoplasm] + GDP [cytoplasm] + KLMA_60556[Golgi] [Golgi] | several | - | - | -
KLMA_60558_ERNG_FLI_NG_Cwh41p_complex ER Glycan trimming I | 3 H2O[endoplasmic reticulum] + KLMA_60558_G3M9 [endoplasmic reticulum] → 3 D-glucose[endoplasmic reticulum] + KLMA_60558_G2M9 [endoplasmic reticulum] | several | - | - | -
KLMA_60558_ERNG_FLII_NG_Rot2p_complex ER Glycan trimming II | 3 H2O[endoplasmic reticulum] + KLMA_60558_G2M9 [endoplasmic reticulum] → 3 D-glucose[endoplasmic reticulum] + KLMA_60558_G1M9 [endoplasmic reticulum] | several | - | - | -
KLMA_60558_ERNG_FLIII_NG_Rot2p_complex ER Glycan trimming III | 3 H2O[endoplasmic reticulum] + KLMA_60558_G1M9 [endoplasmic reticulum] → 3 D-glucose[endoplasmic reticulum] + KLMA_60558_M9 [endoplasmic reticulum] | several | - | - | -
KLMA_60558_ERNG_FLIV_NG_Mns1p_complex ER demanosylation I | 3 H2O[endoplasmic reticulum] + KLMA_60558_M9 [endoplasmic reticulum] → 3 D-mannose [endoplasmic reticulum] + KLMA_60558_M8 [endoplasmic reticulum] | several | - | - | -
KLMA_60558_M8_COPII_TransM_ERGL1B_sec_Sec12p_Sar1p_Sec23p_Sec24p_Bet1p_Bos1p_complex Pre budding complex forming for soluble proteins | H2O[endoplasmic reticulum] + GTP [endoplasmic reticulum] + KLMA_60558_M8 [endoplasmic reticulum] → H+[endoplasmic reticulum] + GDP [endoplasmic reticulum] + phosphate [endoplasmic reticulum] + KLMA_60558_M8_COP_coated [endoplasmic reticulum] | several | - | - | -
KLMA_60558_M8_COPII_common_ERGLA_Sec12p_Sar1p_Sec23p_Sec24p_Erv29p COPII formation | KLMA_60558_M8_COP_coated [endoplasmic reticulum] → KLMA 60558 M8 COP coated [cytoplasm] | several | - | - | -
KLMA_60558_M8_COPII_common_ERGLA_Ypt1p_Uso1p_bug1p_Bet3p_Bet5p_Trs20p_Trs23p_Trs31p_Trs33p COPII fusion | H2O [cytoplasm] + GTP [cytoplasm] + KLMA 60558 M8 COP coated [cytoplasm] → H+ [cytoplasm] + phosphate [cytoplasm] + GDP [cytoplasm] + KLMA 60558 M8[Golgi] [Golgi] | several | - | - | -
KLMA 60558 M9 ERAD misfold sec Kar2p complex | 14 H2O[endoplasmic reticulum] + 14 ATP [endoplasmic reticulum] + KLMA_60558_M9 [endoplasmic reticulum] → 14 H+[endoplasmic reticulum] + 14 phosphate [endoplasmic reticulum] + 14 ADP [endoplasmic reticulum] + KLMA_60558_M9_misf [endoplasmic reticulum] | several | - | - | -
KLMA_40152_GPI_the luminal part of the protein is attached to a GPI anchor via a phosphoethanolaminethe luminal part of the protein is attached to a GPI anchor via a phosphoethanolamine_GPIR_complex | 6-O-2-O-((2-aminoethyl)phosphoryl)-alpha-D-mannosyl-(1-2)-{alpha-D-mannosyl-2-O-((2-aminoethyl)phosphoryl)-(1-2)-alpha-D-mannosyl-(1-6)-2-O-((2-aminoethyl)phosphoryl)-alpha-D-mannosyl-(1-4)-alpha-D-glucosaminyl}-O-acyl-1-phosphatidyl-1D-myo-inositol [endoplasmic reticulum] + KLMA_40152 [endoplasmic reticulum] → H2O[endoplasmic reticulum] + KLMA_40152_GPI_G1 [endoplasmic reticulum] | several | - | - | -
KLMA_40152_GPI_removes the acyl chain from the inositol_Bst1p | KLMA_40152_GPI_G1 [endoplasmic reticulum] → palmitate [endoplasmic reticulum membrane] + KLMA_40152_GPI_G2 [endoplasmic reticulum] | several | - | - | -
KLMA_60558_M9_ER demanosylation_s_ERAD3A_sec_Mns1p_complex | 3 H2O[endoplasmic reticulum] + KLMA_60558_M9_misf_G1 [endoplasmic reticulum] → 3 D-mannose [endoplasmic reticulum] + KLMA_60558_M9_misf_G2 [endoplasmic reticulum] | several | - | - | -
KLMA_60558_M9_ERNG_FL_NG_Htm1p_Pdi1P complex ER demanosylation | 3 H2O[endoplasmic reticulum] + KLMA_60558_M9_misf_G2 [endoplasmic reticulum] → 3 D-mannose [endoplasmic reticulum] + KLMA_60558_M9_misf_G3 [endoplasmic reticulum] | several | - | - | -
KLMA 60558 M9 cycle accumulation sec acc kar2p complex | 140 H2O[endoplasmic reticulum] + 140 ATP [endoplasmic reticulum] + KLMA_60558_M9_misf2 [endoplasmic reticulum] → 140 H+[endoplasmic reticulum] + 140 phosphate [endoplasmic reticulum] + 140 ADP [endoplasmic reticulum] + KLMA_60558_M9_misfolding_acc [endoplasmic reticulum] | several | - | - | -
KLMA_70001_ERNG_FLI_NG_Cwh41p_complex ER Glycan trimming I | 3 H2O[endoplasmic reticulum] + KLMA_70001_G3M9 [endoplasmic reticulum] → 3 D-glucose[endoplasmic reticulum] + KLMA_70001_G2M9 [endoplasmic reticulum] | several | - | - | -
KLMA_70001_ERNG_FLII_NG_Rot2p_complex ER Glycan trimming II | 3 H2O[endoplasmic reticulum] + KLMA_70001_G2M9 [endoplasmic reticulum] → 3 D-glucose[endoplasmic reticulum] + KLMA_70001_G1M9 [endoplasmic reticulum] | several | - | - | -
KLMA_70001_ERNG_FLIII_NG_Rot2p_complex ER Glycan trimming III | 3 H2O[endoplasmic reticulum] + KLMA_70001_G1M9 [endoplasmic reticulum] → 3 D-glucose[endoplasmic reticulum] + KLMA_70001_M9 [endoplasmic reticulum] | several | - | - | -
KLMA_70001_ERNG_FLIV_NG_Mns1p_complex ER demanosylation I | 3 H2O[endoplasmic reticulum] + KLMA_70001_M9 [endoplasmic reticulum] → 3 D-mannose [endoplasmic reticulum] + KLMA_70001_M8 [endoplasmic reticulum] | several | - | - | -
KLMA_70001_M8_COPII_TransM_ERGL1B_sec_Sec12p_Sar1p_Sec23p_Sec24p_Bet1p_Bos1p_complex Pre budding complex forming for soluble proteins | H2O[endoplasmic reticulum] + GTP [endoplasmic reticulum] + KLMA_70001_M8 [endoplasmic reticulum] → H+[endoplasmic reticulum] + GDP [endoplasmic reticulum] + phosphate [endoplasmic reticulum] + KLMA_70001_M8_COP_coated [endoplasmic reticulum] | several | - | - | -
KLMA_70001_M8_COPII_common_ERGLA_Sec12p_Sar1p_Sec23p_Sec24p_Erv29p COPII formation | KLMA_70001_M8_COP_coated [endoplasmic reticulum] → KLMA 70001 M8 COP coated [cytoplasm] | several | - | - | -
KLMA_70001_M8_COPII_common_ERGLA_Ypt1p_Uso1p_bug1p_Bet3p_Bet5p_Trs20p_Trs23p_Trs31p_Trs33p COPII fusion | H2O [cytoplasm] + GTP [cytoplasm] + KLMA 70001 M8 COP coated [cytoplasm] → H+ [cytoplasm] + phosphate [cytoplasm] + GDP [cytoplasm] + KLMA 70001 M8[Golgi] [Golgi] | several | - | - | -
KLMA 70001 M9 ERAD misfold sec Kar2p complex | 14 H2O[endoplasmic reticulum] + 14 ATP [endoplasmic reticulum] + KLMA_70001_M9 [endoplasmic reticulum] → 14 H+[endoplasmic reticulum] + 14 phosphate [endoplasmic reticulum] + 14 ADP [endoplasmic reticulum] + KLMA_70001_M9_misf [endoplasmic reticulum] | several | - | - | -
KLMA_70001_M9_ER demanosylation_s_ERAD3A_sec_Mns1p_complex | 3 H2O[endoplasmic reticulum] + KLMA_70001_M9_misf_G1 [endoplasmic reticulum] → 3 D-mannose [endoplasmic reticulum] + KLMA_70001_M9_misf_G2 [endoplasmic reticulum] | several | - | - | -
KLMA_70001_M9_ERNG_FL_NG_Htm1p_Pdi1P complex ER demanosylation | 3 H2O[endoplasmic reticulum] + KLMA_70001_M9_misf_G2 [endoplasmic reticulum] → 3 D-mannose [endoplasmic reticulum] + KLMA_70001_M9_misf_G3 [endoplasmic reticulum] | several | - | - | -
KLMA 70001 M9 cycle accumulation sec acc kar2p complex | 140 H2O[endoplasmic reticulum] + 140 ATP [endoplasmic reticulum] + KLMA_70001_M9_misf2 [endoplasmic reticulum] → 140 H+[endoplasmic reticulum] + 140 phosphate [endoplasmic reticulum] + 140 ADP [endoplasmic reticulum] + KLMA_70001_M9_misfolding_acc [endoplasmic reticulum] | several | - | - | -
KLMA_70003_OG_M1_ERNG_FLI_NG_Cwh41p_complex ER Glycan trimming I | 2 H2O[endoplasmic reticulum] + KLMA_70003_OG_M1_G3M9 [endoplasmic reticulum] → 2 D-glucose[endoplasmic reticulum] + KLMA_70003_OG_M1_G2M9 [endoplasmic reticulum] | several | - | - | -
KLMA_70003_OG_M1_ERNG_FLII_NG_Rot2p_complex ER Glycan trimming II | 2 H2O[endoplasmic reticulum] + KLMA_70003_OG_M1_G2M9 [endoplasmic reticulum] → 2 D-glucose[endoplasmic reticulum] + KLMA_70003_OG_M1_G1M9 [endoplasmic reticulum] | several | - | - | -
KLMA_70003_OG_M1_ERNG_FLIII_NG_Rot2p_complex ER Glycan trimming III | 2 H2O[endoplasmic reticulum] + KLMA_70003_OG_M1_G1M9 [endoplasmic reticulum] → 2 D-glucose[endoplasmic reticulum] + KLMA_70003_OG_M1_M9 [endoplasmic reticulum] | several | - | - | -
KLMA_70003_OG_M1_ERNG_FLIV_NG_Mns1p_complex ER demanosylation I | 2 H2O[endoplasmic reticulum] + KLMA_70003_OG_M1_M9 [endoplasmic reticulum] → 2 D-mannose [endoplasmic reticulum] + KLMA_70003_OG_M1_M8 [endoplasmic reticulum] | several | - | - | -
KLMA_70003_OG_M1_M8_COPII_TransM_ERGL1B_sec_Sec12p_Sar1p_Sec23p_Sec24p_Bet1p_Bos1p_complex Pre budding complex forming for soluble proteins | H2O[endoplasmic reticulum] + GTP [endoplasmic reticulum] + KLMA_70003_OG_M1_M8 [endoplasmic reticulum] → H+[endoplasmic reticulum] + GDP [endoplasmic reticulum] + phosphate [endoplasmic reticulum] + KLMA_70003_OG_M1_M8_COP_coated [endoplasmic reticulum] | several | - | - | -
KLMA_70003_OG_M1_M8_COPII_common_ERGLA_Sec12p_Sar1p_Sec23p_Sec24p_Erv29p COPII formation | KLMA_70003_OG_M1_M8_COP_coated [endoplasmic reticulum] → KLMA 70003 OG M1 M8 COP coated [cytoplasm] | several | - | - | -
KLMA_70003_OG_M1_M8_COPII_common_ERGLA_Ypt1p_Uso1p_bug1p_Bet3p_Bet5p_Trs20p_Trs23p_Trs31p_Trs33p COPII fusion | H2O [cytoplasm] + GTP [cytoplasm] + KLMA 70003 OG M1 M8 COP coated [cytoplasm] → H+ [cytoplasm] + phosphate [cytoplasm] + GDP [cytoplasm] + KLMA 70003 OG M1 M8[Golgi] [Golgi] | several | - | - | -
KLMA 70003 OG M1 M9 ERAD misfold sec Kar2p complex | 13 H2O[endoplasmic reticulum] + 13 ATP [endoplasmic reticulum] + KLMA_70003_OG_M1_M9 [endoplasmic reticulum] → 13 H+[endoplasmic reticulum] + 13 phosphate [endoplasmic reticulum] + 13 ADP [endoplasmic reticulum] + KLMA_70003_OG_M1_M9_misf [endoplasmic reticulum] | several | - | - | -
KLMA_70003_OG_M1_M9_ER demanosylation_s_ERAD3A_sec_Mns1p_complex | 2 H2O[endoplasmic reticulum] + KLMA_70003_OG_M1_M9_misf_G1 [endoplasmic reticulum] → 2 D-mannose [endoplasmic reticulum] + KLMA_70003_OG_M1_M9_misf_G2 [endoplasmic reticulum] | several | - | - | -
KLMA_70003_OG_M1_M9_ERNG_FL_NG_Htm1p_Pdi1P complex ER demanosylation | 2 H2O[endoplasmic reticulum] + KLMA_70003_OG_M1_M9_misf_G2 [endoplasmic reticulum] → 2 D-mannose [endoplasmic reticulum] + KLMA_70003_OG_M1_M9_misf_G3 [endoplasmic reticulum] | several | - | - | -
KLMA 70003 OG M1 M9 cycle accumulation sec acc kar2p complex | 130 H2O[endoplasmic reticulum] + 130 ATP [endoplasmic reticulum] + KLMA_70003_OG_M1_M9_misf2 [endoplasmic reticulum] → 130 H+[endoplasmic reticulum] + 130 phosphate [endoplasmic reticulum] + 130 ADP [endoplasmic reticulum] + KLMA_70003_OG_M1_M9_misfolding_acc [endoplasmic reticulum] | several | - | - | -
KLMA 70007 ERAD misfold sec Kar2p complex | 13 H2O[endoplasmic reticulum] + 13 ATP [endoplasmic reticulum] + KLMA_70007 [endoplasmic reticulum] → 13 H+[endoplasmic reticulum] + 13 phosphate [endoplasmic reticulum] + 13 ADP [endoplasmic reticulum] + KLMA_70007_misf [endoplasmic reticulum] | several | - | - | -
KLMA 70007 cycle accumulation sec acc kar2p complex | 130 H2O[endoplasmic reticulum] + 130 ATP [endoplasmic reticulum] + KLMA_70007_misf2 [endoplasmic reticulum] → 130 H+[endoplasmic reticulum] + 130 phosphate [endoplasmic reticulum] + 130 ADP [endoplasmic reticulum] + KLMA_70007_misfolding_acc [endoplasmic reticulum] | several | - | - | -
KLMA_70007_COPII_TransM_ERGL1B_sec_Sec12p_Sar1p_Sec23p_Sec24p_Bet1p_Bos1p_complex Pre budding complex forming for soluble proteins | H2O[endoplasmic reticulum] + GTP [endoplasmic reticulum] + KLMA_70007 [endoplasmic reticulum] → H+[endoplasmic reticulum] + GDP [endoplasmic reticulum] + phosphate [endoplasmic reticulum] + KLMA_70007_COP_coated [endoplasmic reticulum] | several | - | - | -
KLMA_70007_COPII_common_ERGLA_Sec12p_Sar1p_Sec23p_Sec24p_Erv29p COPII formation | KLMA_70007_COP_coated [endoplasmic reticulum] → KLMA 70007 COP coated [cytoplasm] | several | - | - | -
KLMA_70007_COPII_common_ERGLA_Ypt1p_Uso1p_bug1p_Bet3p_Bet5p_Trs20p_Trs23p_Trs31p_Trs33p COPII fusion | H2O [cytoplasm] + GTP [cytoplasm] + KLMA 70007 COP coated [cytoplasm] → H+ [cytoplasm] + phosphate [cytoplasm] + GDP [cytoplasm] + KLMA_70007[Golgi] [Golgi] | several | - | - | -
KLMA_70045_OG_M1_ERNG_FLI_NG_Cwh41p_complex ER Glycan trimming I | 8 H2O[endoplasmic reticulum] + KLMA_70045_OG_M1_G3M9 [endoplasmic reticulum] → 8 D-glucose[endoplasmic reticulum] + KLMA_70045_OG_M1_G2M9 [endoplasmic reticulum] | several | - | - | -
KLMA_70045_OG_M1_ERNG_FLII_NG_Rot2p_complex ER Glycan trimming II | 8 H2O[endoplasmic reticulum] + KLMA_70045_OG_M1_G2M9 [endoplasmic reticulum] → 8 D-glucose[endoplasmic reticulum] + KLMA_70045_OG_M1_G1M9 [endoplasmic reticulum] | several | - | - | -
KLMA_70045_OG_M1_ERNG_FLIII_NG_Rot2p_complex ER Glycan trimming III | 8 H2O[endoplasmic reticulum] + KLMA_70045_OG_M1_G1M9 [endoplasmic reticulum] → 8 D-glucose[endoplasmic reticulum] + KLMA_70045_OG_M1_M9 [endoplasmic reticulum] | several | - | - | -
KLMA_70045_OG_M1_ERNG_FLIV_NG_Mns1p_complex ER demanosylation I | 8 H2O[endoplasmic reticulum] + KLMA_70045_OG_M1_M9 [endoplasmic reticulum] → 8 D-mannose [endoplasmic reticulum] + KLMA_70045_OG_M1_M8 [endoplasmic reticulum] | several | - | - | -
KLMA_70045_OG_M1_M8_COPII_TransM_ERGL1B_sec_Sec12p_Sar1p_Sec23p_Sec24p_Bet1p_Bos1p_complex Pre budding complex forming for soluble proteins | H2O[endoplasmic reticulum] + GTP [endoplasmic reticulum] + KLMA_70045_OG_M1_M8 [endoplasmic reticulum] → H+[endoplasmic reticulum] + GDP [endoplasmic reticulum] + phosphate [endoplasmic reticulum] + KLMA_70045_OG_M1_M8_COP_coated [endoplasmic reticulum] | several | - | - | -
KLMA_70045_OG_M1_M8_COPII_common_ERGLA_Sec12p_Sar1p_Sec23p_Sec24p_Erv29p COPII formation | KLMA_70045_OG_M1_M8_COP_coated [endoplasmic reticulum] → KLMA 70045 OG M1 M8 COP coated [cytoplasm] | several | - | - | -
KLMA_70045_OG_M1_M8_COPII_common_ERGLA_Ypt1p_Uso1p_bug1p_Bet3p_Bet5p_Trs20p_Trs23p_Trs31p_Trs33p COPII fusion | H2O [cytoplasm] + GTP [cytoplasm] + KLMA 70045 OG M1 M8 COP coated [cytoplasm] → H+ [cytoplasm] + phosphate [cytoplasm] + GDP [cytoplasm] + KLMA 70045 OG M1 M8[Golgi] [Golgi] | several | - | - | -
KLMA 70045 OG M1 M9 ERAD misfold sec Kar2p complex | 15 H2O[endoplasmic reticulum] + 15 ATP [endoplasmic reticulum] + KLMA_70045_OG_M1_M9 [endoplasmic reticulum] → 15 H+[endoplasmic reticulum] + 15 phosphate [endoplasmic reticulum] + 15 ADP [endoplasmic reticulum] + KLMA_70045_OG_M1_M9_misf [endoplasmic reticulum] | several | - | - | -
KLMA_70045_OG_M1_M9_ER demanosylation_s_ERAD3A_sec_Mns1p_complex | 8 H2O[endoplasmic reticulum] + KLMA_70045_OG_M1_M9_misf_G1 [endoplasmic reticulum] → 8 D-mannose [endoplasmic reticulum] + KLMA_70045_OG_M1_M9_misf_G2 [endoplasmic reticulum] | several | - | - | -
KLMA_70045_OG_M1_M9_ERNG_FL_NG_Htm1p_Pdi1P complex ER demanosylation | 8 H2O[endoplasmic reticulum] + KLMA_70045_OG_M1_M9_misf_G2 [endoplasmic reticulum] → 8 D-mannose [endoplasmic reticulum] + KLMA_70045_OG_M1_M9_misf_G3 [endoplasmic reticulum] | several | - | - | -
KLMA 70045 OG M1 M9 cycle accumulation sec acc kar2p complex | 150 H2O[endoplasmic reticulum] + 150 ATP [endoplasmic reticulum] + KLMA_70045_OG_M1_M9_misf2 [endoplasmic reticulum] → 150 H+[endoplasmic reticulum] + 150 phosphate [endoplasmic reticulum] + 150 ADP [endoplasmic reticulum] + KLMA_70045_OG_M1_M9_misfolding_acc [endoplasmic reticulum] | several | - | - | -
KLMA_70050_ERNG_FLI_NG_Cwh41p_complex ER Glycan trimming I | H2O[endoplasmic reticulum] + KLMA_70050_G3M9 [endoplasmic reticulum] → D-glucose[endoplasmic reticulum] + KLMA_70050_G2M9 [endoplasmic reticulum] | several | - | - | -
KLMA_70050_ERNG_FLII_NG_Rot2p_complex ER Glycan trimming II | H2O[endoplasmic reticulum] + KLMA_70050_G2M9 [endoplasmic reticulum] → D-glucose[endoplasmic reticulum] + KLMA_70050_G1M9 [endoplasmic reticulum] | several | - | - | -
KLMA_70050_ERNG_FLIII_NG_Rot2p_complex ER Glycan trimming III | H2O[endoplasmic reticulum] + KLMA_70050_G1M9 [endoplasmic reticulum] → D-glucose[endoplasmic reticulum] + KLMA_70050_M9 [endoplasmic reticulum] | several | - | - | -
KLMA_70050_ERNG_FLIV_NG_Mns1p_complex ER demanosylation I | H2O[endoplasmic reticulum] + KLMA_70050_M9 [endoplasmic reticulum] → D-mannose [endoplasmic reticulum] + KLMA_70050_M8 [endoplasmic reticulum] | several | - | - | -
KLMA_70050_M8_COPII_TransM_ERGL1B_sec_Sec12p_Sar1p_Sec23p_Sec24p_Bet1p_Bos1p_complex Pre budding complex forming for soluble proteins | H2O[endoplasmic reticulum] + GTP [endoplasmic reticulum] + KLMA_70050_M8 [endoplasmic reticulum] → H+[endoplasmic reticulum] + GDP [endoplasmic reticulum] + phosphate [endoplasmic reticulum] + KLMA_70050_M8_COP_coated [endoplasmic reticulum] | several | - | - | -
KLMA_70050_M8_COPII_common_ERGLA_Sec12p_Sar1p_Sec23p_Sec24p_Erv29p COPII formation | KLMA_70050_M8_COP_coated [endoplasmic reticulum] → KLMA 70050 M8 COP coated [cytoplasm] | several | - | - | -
KLMA_70050_M8_COPII_common_ERGLA_Ypt1p_Uso1p_bug1p_Bet3p_Bet5p_Trs20p_Trs23p_Trs31p_Trs33p COPII fusion | H2O [cytoplasm] + GTP [cytoplasm] + KLMA 70050 M8 COP coated [cytoplasm] → H+ [cytoplasm] + phosphate [cytoplasm] + GDP [cytoplasm] + KLMA 70050 M8[Golgi] [Golgi] | several | - | - | -
KLMA 70050 M9 ERAD misfold sec Kar2p complex | 12 H2O[endoplasmic reticulum] + 12 ATP [endoplasmic reticulum] + KLMA_70050_M9 [endoplasmic reticulum] → 12 H+[endoplasmic reticulum] + 12 phosphate [endoplasmic reticulum] + 12 ADP [endoplasmic reticulum] + KLMA_70050_M9_misf [endoplasmic reticulum] | several | - | - | -
KLMA_70050_M9_ER demanosylation_s_ERAD3A_sec_Mns1p_complex | H2O[endoplasmic reticulum] + KLMA_70050_M9_misf_G1 [endoplasmic reticulum] → D-mannose [endoplasmic reticulum] + KLMA_70050_M9_misf_G2 [endoplasmic reticulum] | several | - | - | -
KLMA_70050_M9_ERNG_FL_NG_Htm1p_Pdi1P complex ER demanosylation | H2O[endoplasmic reticulum] + KLMA_70050_M9_misf_G2 [endoplasmic reticulum] → D-mannose [endoplasmic reticulum] + KLMA_70050_M9_misf_G3 [endoplasmic reticulum] | several | - | - | -
KLMA 70050 M9 cycle accumulation sec acc kar2p complex | 120 H2O[endoplasmic reticulum] + 120 ATP [endoplasmic reticulum] + KLMA_70050_M9_misf2 [endoplasmic reticulum] → 120 H+[endoplasmic reticulum] + 120 phosphate [endoplasmic reticulum] + 120 ADP [endoplasmic reticulum] + KLMA_70050_M9_misfolding_acc [endoplasmic reticulum] | several | - | - | -
KLMA 70083 ERAD misfold sec Kar2p complex | 16 H2O[endoplasmic reticulum] + 16 ATP [endoplasmic reticulum] + KLMA_70083 [endoplasmic reticulum] → 16 H+[endoplasmic reticulum] + 16 phosphate [endoplasmic reticulum] + 16 ADP [endoplasmic reticulum] + KLMA_70083_misf [endoplasmic reticulum] | several | - | - | -
KLMA 70083 cycle accumulation sec acc kar2p complex | 160 H2O[endoplasmic reticulum] + 160 ATP [endoplasmic reticulum] + KLMA_70083_misf2 [endoplasmic reticulum] → 160 H+[endoplasmic reticulum] + 160 phosphate [endoplasmic reticulum] + 160 ADP [endoplasmic reticulum] + KLMA_70083_misfolding_acc [endoplasmic reticulum] | several | - | - | -
KLMA_70083_COPII_TransM_ERGL1B_sec_Sec12p_Sar1p_Sec23p_Sec24p_Bet1p_Bos1p_complex Pre budding complex forming for soluble proteins | H2O[endoplasmic reticulum] + GTP [endoplasmic reticulum] + KLMA_70083 [endoplasmic reticulum] → H+[endoplasmic reticulum] + GDP [endoplasmic reticulum] + phosphate [endoplasmic reticulum] + KLMA_70083_COP_coated [endoplasmic reticulum] | several | - | - | -
KLMA_70083_COPII_common_ERGLA_Sec12p_Sar1p_Sec23p_Sec24p_Erv29p COPII formation | KLMA_70083_COP_coated [endoplasmic reticulum] → KLMA 70083 COP coated [cytoplasm] | several | - | - | -
KLMA_70083_COPII_common_ERGLA_Ypt1p_Uso1p_bug1p_Bet3p_Bet5p_Trs20p_Trs23p_Trs31p_Trs33p COPII fusion | H2O [cytoplasm] + GTP [cytoplasm] + KLMA 70083 COP coated [cytoplasm] → H+ [cytoplasm] + phosphate [cytoplasm] + GDP [cytoplasm] + KLMA_70083[Golgi] [Golgi] | several | - | - | -
KLMA_70086_ERNG_FLI_NG_Cwh41p_complex ER Glycan trimming I | 5 H2O[endoplasmic reticulum] + KLMA_70086_G3M9 [endoplasmic reticulum] → 5 D-glucose[endoplasmic reticulum] + KLMA_70086_G2M9 [endoplasmic reticulum] | several | - | - | -
KLMA_70086_ERNG_FLII_NG_Rot2p_complex ER Glycan trimming II | 5 H2O[endoplasmic reticulum] + KLMA_70086_G2M9 [endoplasmic reticulum] → 5 D-glucose[endoplasmic reticulum] + KLMA_70086_G1M9 [endoplasmic reticulum] | several | - | - | -
KLMA_70086_ERNG_FLIII_NG_Rot2p_complex ER Glycan trimming III | 5 H2O[endoplasmic reticulum] + KLMA_70086_G1M9 [endoplasmic reticulum] → 5 D-glucose[endoplasmic reticulum] + KLMA_70086_M9 [endoplasmic reticulum] | several | - | - | -
KLMA_70086_ERNG_FLIV_NG_Mns1p_complex ER demanosylation I | 5 H2O[endoplasmic reticulum] + KLMA_70086_M9 [endoplasmic reticulum] → 5 D-mannose [endoplasmic reticulum] + KLMA_70086_M8 [endoplasmic reticulum] | several | - | - | -
KLMA_70086_M8_s_COPII_normal_ERGL1A_sec_Sec12p_Sar1p_Sec23p_Sec24p_Erv29p_Bet1p_Bos1p_complex Pre budding complex forming for soluble proteins | H2O[endoplasmic reticulum] + GTP [endoplasmic reticulum] + KLMA_70086_M8 [endoplasmic reticulum] → H+[endoplasmic reticulum] + GDP [endoplasmic reticulum] + phosphate [endoplasmic reticulum] + KLMA_70086_M8_COP_coated [endoplasmic reticulum] | several | - | - | -
KLMA_70086_M8_COPII_common_ERGLA_Sec12p_Sar1p_Sec23p_Sec24p_Erv29p COPII formation | KLMA_70086_M8_COP_coated [endoplasmic reticulum] → KLMA 70086 M8 COP coated [cytoplasm] | several | - | - | -
KLMA_70086_M8_COPII_common_ERGLA_Ypt1p_Uso1p_bug1p_Bet3p_Bet5p_Trs20p_Trs23p_Trs31p_Trs33p COPII fusion | H2O [cytoplasm] + GTP [cytoplasm] + KLMA 70086 M8 COP coated [cytoplasm] → H+ [cytoplasm] + phosphate [cytoplasm] + GDP [cytoplasm] + KLMA 70086 M8[Golgi] [Golgi] | several | - | - | -
KLMA 70086 M9 ERAD misfold sec Kar2p complex | 14 H2O[endoplasmic reticulum] + 14 ATP [endoplasmic reticulum] + KLMA_70086_M9 [endoplasmic reticulum] → 14 H+[endoplasmic reticulum] + 14 phosphate [endoplasmic reticulum] + 14 ADP [endoplasmic reticulum] + KLMA_70086_M9_misf [endoplasmic reticulum] | several | - | - | -
KLMA_40471_GPI_the luminal part of the protein is attached to a GPI anchor via a phosphoethanolaminethe luminal part of the protein is attached to a GPI anchor via a phosphoethanolamine_GPIR_complex | 6-O-2-O-((2-aminoethyl)phosphoryl)-alpha-D-mannosyl-(1-2)-{alpha-D-mannosyl-2-O-((2-aminoethyl)phosphoryl)-(1-2)-alpha-D-mannosyl-(1-6)-2-O-((2-aminoethyl)phosphoryl)-alpha-D-mannosyl-(1-4)-alpha-D-glucosaminyl}-O-acyl-1-phosphatidyl-1D-myo-inositol [endoplasmic reticulum] + KLMA_40471 [endoplasmic reticulum] → H2O[endoplasmic reticulum] + KLMA_40471_GPI_G1 [endoplasmic reticulum] | several | - | - | -